Thiamine metabolism in Bifidobacterium animalis lactis Bl-04, ATCC SD5219
Subsystem of AGORA 1.03 Bifidobacterium animalis lactis Bl-04, ATCC SD5219, a genome-scale metabolic model of Bifidobacterium animalis lactis Bl-04, ATCC SD5219. It holds 4 reactions and 3 genes.

1. hydroxyethylthiazole kinase, EC 2.7.1.50
   4-Methyl-5-(2-hydroxyethyl)-thiazole + ATP => 4-Methyl-5-(2-phosphoethyl)-thiazole + ADP + H+  (cytosol)
   Genes: 580050.13.peg.1246

2. hydroxymethylpyrimidine kinase (ATP), EC 2.7.1.49
   4-Amino-5-hydroxymethyl-2-methylpyrimidine + ATP => 4-Amino-2-methyl-5-phosphomethylpyrimidine + ADP + H+  (cytosol)
   Genes: 580050.13.peg.1247

3. phosphomethylpyrimidine kinase, EC 2.7.4.7
   4-Amino-2-methyl-5-phosphomethylpyrimidine + ATP => 2-Methyl-4-amino-5-hydroxymethylpyrimidine diphosphate + ADP  (cytosol)
   Genes: 580050.13.peg.1247

4. Thiamin Pyrophosphokinase (Ec 2.7.6.2)
   ATP + Thiamin => AMP + H+ + Thiamine diphosphate  (cytosol)
   Genes: 580050.13.peg.1167

Genes: 580050.13.peg.1246, 580050.13.peg.1247, 580050.13.peg.1167